# Biotin metabolism - Escherichia coli K-12 W3110
KEGG pathway ecj00780
Organism: Escherichia coli K-12 W3110 (Prokaryotes > Bacteria > Enterobacteria > Escherichia)
Projected from a reference pathway through KEGG orthologs, so not all of it need apply to this organism.
Class: Metabolism > Metabolism of cofactors and vitamins

Biotin (vitamin H or vitamin B7) is the essential cofactor of biotin-dependent carboxylases, such as pyruvate carboxylase and acetyl-CoA carboxylase. Mammals cannot synthesize biotin, while in bacteria, fungi, and plants it is synthesized from pimelate thioester through different pathways. In E. coli and many organisms, pimelate thioester is derived from malonyl-ACP. The pathway starts with the methylation to malonyl-ACP methyl ester, followed by the fatty acid chain elongation cycle to form pimeloyl-ACP methyl ester, which is then demethylated to form pimeloyl-ACP. Pimeloyl-ACP is converted to biotin through the final four steps in the biotin bicyclic ring assembly, which are conserved among biotin-producing organisms. In B. subtilis, biotin is derived from pimeloyl-ACP formed by oxidative cleavage of long-chain acyl-ACPs. Some bacteria synthesize biotin from pimeloyl-CoA derived from pimelate. Biotin is covalently attached to biotin-dependent carboxylase by biotin protein ligase, also known as holocarboxylase synthase in mammals, to form an active holocarboxylase. After degradation of the biotinylated carboxylase into biocytin, it is further degraded by biotinidase to release free biotin, which is recycled in holocarboxylase synthesis. Biotin is catabolized by beta-oxidation of the valeric acid side chain or oxidation of sulfur in the heterocyclic ring.

Pimeloyl-ACP biosynthesis, BioC-BioH pathway, malonyl-ACP => pimeloyl-ACP (module M00572, complete in this genome):
Step 1: Malonyl-[acyl-carrier protein] => Malonyl-[acp] methyl ester. S-Adenosyl-L-methionine + Malonyl-[acyl-carrier protein] <=> S-Adenosyl-L-homocysteine + Malonyl-[acp] methyl ester (R09543, EC 2.1.1.197). Catalysed by malonyl-CoA O-methyltransferase: bioC (JW0760).
Step 2: Malonyl-[acp] methyl ester => 3-Ketoglutaryl-[acp] methyl ester. Malonyl-[acp] methyl ester + Malonyl-[acyl-carrier protein] <=> 3-Ketoglutaryl-[acp] methyl ester + CO2 + Acyl-carrier protein (R10115, EC 2.3.1.179, 2.3.1.41). Catalysed by 3-oxoacyl-[acyl-carrier-protein] synthase I: fabB (JW2320); 3-oxoacyl-[acyl-carrier-protein] synthase II: fabF (JW1081).
Step 3: 3-Ketoglutaryl-[acp] methyl ester => 3-Hydroxyglutaryl-[acp] methyl ester. 3-Ketoglutaryl-[acp] methyl ester + NADPH + H+ <=> 3-Hydroxyglutaryl-[acp] methyl ester + NADP+ (R10116, EC 1.1.1.100). Catalysed by 3-oxoacyl-[acyl-carrier protein] reductase: fabG (JW1079).
Step 4: 3-Hydroxyglutaryl-[acp] methyl ester => Enoylglutaryl-[acp] methyl ester. 3-Hydroxyglutaryl-[acp] methyl ester <=> Enoylglutaryl-[acp] methyl ester + H2O (R10117, EC 4.2.1.59). Catalysed by 3-hydroxyacyl-[acyl-carrier-protein] dehydratase: fabZ (JW0175).
Step 5: Enoylglutaryl-[acp] methyl ester => Glutaryl-[acp] methyl ester. Enoylglutaryl-[acp] methyl ester + NADPH + H+ <=> Glutaryl-[acp] methyl ester + NADP+ (R10118, EC 1.3.1.10). Catalysed by enoyl-[acyl-carrier protein] reductase I: fabI (JW1281).
Step 6: Glutaryl-[acp] methyl ester => 3-Ketopimeloyl-[acp] methyl ester. Glutaryl-[acp] methyl ester + Malonyl-[acyl-carrier protein] <=> 3-Ketopimeloyl-[acp] methyl ester + CO2 + Acyl-carrier protein (R10119, EC 2.3.1.179, 2.3.1.41). Catalysed by 3-oxoacyl-[acyl-carrier-protein] synthase I: fabB; 3-oxoacyl-[acyl-carrier-protein] synthase II: fabF.
Step 7: 3-Ketopimeloyl-[acp] methyl ester => 3-Hydroxypimeloyl-[acp] methyl ester. 3-Ketopimeloyl-[acp] methyl ester + NADPH + H+ <=> 3-Hydroxypimeloyl-[acp] methyl ester + NADP+ (R10120, EC 1.1.1.100). Catalysed by 3-oxoacyl-[acyl-carrier protein] reductase: fabG.
Step 8: 3-Hydroxypimeloyl-[acp] methyl ester => Enoylpimeloyl-[acp] methyl ester. 3-Hydroxypimeloyl-[acp] methyl ester <=> Enoylpimeloyl-[acp] methyl ester + H2O (R10121, EC 4.2.1.59). Catalysed by 3-hydroxyacyl-[acyl-carrier-protein] dehydratase: fabZ.
Step 9: Enoylpimeloyl-[acp] methyl ester => Pimeloyl-[acyl-carrier protein] methyl ester. Enoylpimeloyl-[acp] methyl ester + NADPH + H+ <=> Pimeloyl-[acyl-carrier protein] methyl ester + NADP+ (R10122, EC 1.3.1.10). Catalysed by enoyl-[acyl-carrier protein] reductase I: fabI.
Step 10: Pimeloyl-[acyl-carrier protein] methyl ester => Pimeloyl-[acyl-carrier protein]. Pimeloyl-[acyl-carrier protein] methyl ester + H2O <=> Pimeloyl-[acyl-carrier protein] + Methanol (R09725, EC 3.1.1.85). Catalysed by pimeloyl-[acyl-carrier protein] methyl ester esterase: bioH (JW3375).

Biotin biosynthesis, pimeloyl-ACP/CoA => biotin (module M00123, complete in this genome):
Step 1: Pimeloyl-[acyl-carrier protein] => 8-Amino-7-oxononanoate. Pimeloyl-[acyl-carrier protein] + L-Alanine <=> 8-Amino-7-oxononanoate + Acyl-carrier protein + CO2 (R10124, EC 2.3.1.47). Catalysed by 8-amino-7-oxononanoate synthase: bioF (JW0759).
Step 2: New starting compound: Pimeloyl-CoA => 8-Amino-7-oxononanoate. Pimeloyl-CoA + L-Alanine <=> 8-Amino-7-oxononanoate + CoA + CO2 (R03210, EC 2.3.1.47). Catalysed by 8-amino-7-oxononanoate synthase: bioF.
Step 3: 8-Amino-7-oxononanoate => 7,8-Diaminononanoate. S-Adenosyl-L-methionine + 8-Amino-7-oxononanoate <=> S-Adenosyl-4-methylthio-2-oxobutanoate + 7,8-Diaminononanoate (R03231, EC 2.6.1.62). Catalysed by adenosylmethionine---8-amino-7-oxononanoate aminotransferase: bioA (JW0757).
Step 4: 7,8-Diaminononanoate => Dethiobiotin. ATP + 7,8-Diaminononanoate + CO2 <=> ADP + Orthophosphate + Dethiobiotin (R03182, EC 6.3.3.3). Catalysed by dethiobiotin synthetase: bioD (JW0761), ynfK (JW5264).
Step 5: Dethiobiotin => Biotin. Dethiobiotin + Sulfur donor + 2 S-Adenosyl-L-methionine + 2 e- + 2 H+ <=> Biotin + 2 L-Methionine + 2 5'-Deoxyadenosine (R01078, EC 2.8.1.6). Catalysed by biotin synthase: bioB (JW0758).

Further reactions:
8-Amino-7-(carboxyamino)nonanoate => Dethiobiotin. 8-Amino-7-(carboxyamino)nonanoate + ATP <=> Dethiobiotin + ADP + Orthophosphate (R12934, EC 6.3.3.3). Catalysed by dethiobiotin synthetase: bioD, ynfK.
Biotin => Biotinyl-5'-AMP. ATP + Biotin <=> Diphosphate + Biotinyl-5'-AMP (R01074, EC 6.3.4.15). Catalysed by BirA family transcriptional regulator, biotin operon repressor / biotin---[acetyl-CoA-carboxylase] ligase: birA (JW3941).
Biotinyl-5'-AMP => Holo-[carboxylase]. Biotinyl-5'-AMP + Apo-[carboxylase] <=> AMP + Holo-[carboxylase] (R05145, EC 6.3.4.15). Catalysed by BirA family transcriptional regulator, biotin operon repressor / biotin---[acetyl-CoA-carboxylase] ligase: birA.
Biotin sulfoxide => Biotin. Biotin sulfoxide + NADPH + H+ <=> Biotin + NADP+ + H2O (R10127, EC 1.-.-.-). Catalysed by biotin/methionine sulfoxide reductase: bisC (JW5940).

Compounds on the reference map, across all species:
L-Lysine; Urea; Biotin; 7,8-Diaminononanoate; Pimeloyl-CoA; 8-Amino-7-oxononanoate; Malonyl-[acyl-carrier protein]; Biotinyl-CoA; Dethiobiotin; Pimelate; Biocytin; Biotinyl-5'-AMP; Holo-[carboxylase]; Malonyl-[acp] methyl ester; Pimeloyl-[acyl-carrier protein]; Pimeloyl-[acyl-carrier protein] methyl ester; 3-Ketoglutaryl-[acp] methyl ester; 3-Hydroxyglutaryl-[acp] methyl ester; Enoylglutaryl-[acp] methyl ester; Glutaryl-[acp] methyl ester; 3-Ketopimeloyl-[acp] methyl ester; 3-Hydroxypimeloyl-[acp] methyl ester; Enoylpimeloyl-[acp] methyl ester; Bisnorbiotin; Tetranorbiotin; Biotin sulfoxide; Biotin sulfone; Long-chain acyl-[acyl-carrier protein]; 8-Amino-7-(carboxyamino)nonanoate

Modules complete in this genome:
Biotin biosynthesis, pimeloyl-ACP/CoA => biotin (M00123)
Pimeloyl-ACP biosynthesis, BioC-BioH pathway, malonyl-ACP => pimeloyl-ACP (M00572)

Related pathways:
Fatty acid biosynthesis; Lysine degradation
